One subsystem of 47886.11 (emmamglass/ProbioticsAndWomensHealth), a genome-scale metabolic model of Pseudomonas luteola: 3 reactions and 6 genes.
The model file names no subsystems; reactions are grouped by the subsystem or pathway that their identifiers have in BiGG, VMH, KEGG or MetaCyc, so a group may be only a fragment of its pathway.
The model names genes by KEGG entries, such as pcay:FRD00_07775. These are probably homologs, not this organism's own genes.

reaction | equation | compartment | EC | gene rule | PMID
Sulfatide sulfohydrolase | Sulfatide + H2O <-> Sulfate + Cerebroside + H+ | cytosol | 3.1.6.1, 3.1.6.8 | pcay:FRD00_07775 or vir:X953_15095 or sbu:SpiBuddy_0360 | -
Acylneuraminyl hydrolase | 5-acetamido-3,5-dideoxy-D-glycero-beta-D-galacto-non-2-ulopyranosonate + Cerebroside <-> GM4 + H2O | cytosol | 3.2.1.18 | grw:FTO74_06220 | -
R06099 | LacCer + H2O <-> Glucocerebroside + alpha-D-Galactose | cytosol | 3.2.1.23 | kpnk:BN49_2708 or psn:Pedsa_3402 | -

Subsystem: Sphingolipid metabolism